Glycolysis / Gluconeogenesis in an organism or community that the file does not name
Subsystem of SRR9205668.asm1 (Gibbons-Lab/2021_microbiome_course_data), a genome-scale metabolic model of an organism or community that the file does not name. It holds 29 reactions and 36 genes.
The model file names no subsystems; reactions are grouped by the subsystem or pathway that their identifiers have in BiGG, VMH, KEGG or MetaCyc, so a group may be only a fragment of its pathway.

reaction | equation | compartment | EC | gene rule | PMID
ALCD2y: Alcohol dehydrogenase (ethanol, NADP) | Ethanol + Nicotinamide adenine dinucleotide phosphate <-> Acetaldehyde + H+ + Nicotinamide adenine dinucleotide phosphate - reduced | cytosol | 1.1.1.1, 1.1.1.184, 1.1.1.2, 1.1.1.21, 1.1.1.71 | k141_21_86 | -
ENO: Enolase | D-Glycerate 2-phosphate <-> H2O + Phosphoenolpyruvate | cytosol | 4.2.1.11 | k141_35_232 | -
PYK: Pyruvate kinase | ADP + H+ + Phosphoenolpyruvate -> ATP + Pyruvate | cytosol | 2.7.1.40 | k141_3_22 or k141_5_57 | -
LDH_L: L-lactate dehydrogenase | L-Lactate + Nicotinamide adenine dinucleotide <-> H+ + Nicotinamide adenine dinucleotide - reduced + Pyruvate | cytosol | 1.1.1.27 | k141_35_211 | -
PDH: Pyruvate dehydrogenase | Coenzyme A + Nicotinamide adenine dinucleotide + Pyruvate -> Acetyl-CoA + CO2 + Nicotinamide adenine dinucleotide - reduced | cytosol | 1.2.1.51, 1.2.4.1, 1.8.1.4, 2.3.1.12 | k141_13_38 or k141_57_171 | -
POR_syn: Pyruvate-ferredoxin oxidoreductase | Coenzyme A + 2 Oxidized ferredoxin + Pyruvate -> Acetyl-CoA + CO2 + 2 Reduced ferredoxin + H+ | cytosol | 1.2.7.1, 1.2.7.11 | k141_5_28 or (k141_57_153 and k141_57_154 and k141_57_155 and k141_5_28) | -
PPS: Phosphoenolpyruvate synthase | ATP + H2O + Pyruvate -> AMP + 2 H+ + Phosphoenolpyruvate + Phosphate | cytosol | 2.7.9.2 | k141_28_62 | -
G1PP: Glucose-1-phosphatase | D-Glucose 1-phosphate + H2O -> D-Glucose + Phosphate | cytosol | 3.1.3.10 | k141_39_20 | -
GALM1: Aldose 1-epimerase (glucose) | D-Glucose (glc__bD_c) <-> D-Glucose (glc__D_c) | cytosol | - | k141_44_22 | -
HEX1: Hexokinase (D-glucose:ATP) | ATP + D-Glucose -> ADP + D-Glucose 6-phosphate + H+ | cytosol | 2.7.1.1, 2.7.1.2 | k141_13_164 or k141_35_496 | -
G6PP: Glucose-6-phosphate phosphatase | D-Glucose 6-phosphate + H2O -> D-Glucose + Phosphate | cytosol | 3.1.3.58, 3.1.3.9 | k141_39_20 | -
PGI: Glucose-6-phosphate isomerase | D-Glucose 6-phosphate <-> D-Fructose 6-phosphate | cytosol | 5.3.1.9 | k141_21_220 | -
F6PA: Fructose 6-phosphate aldolase | D-Fructose 6-phosphate <-> Dihydroxyacetone + Glyceraldehyde 3-phosphate | cytosol | 4.1.2 | k141_43_1 | -
FBA: Fructose-bisphosphate aldolase | D-Fructose 1,6-bisphosphate <-> Dihydroxyacetone phosphate + Glyceraldehyde 3-phosphate | cytosol | 4.1.2.13 | k141_35_320 or k141_57_117 | -
TPI: Triose-phosphate isomerase | Dihydroxyacetone phosphate <-> Glyceraldehyde 3-phosphate | cytosol | 5.3.1.1 | k141_23_160 or k141_36_159 | -
GAPD: Glyceraldehyde-3-phosphate dehydrogenase | Glyceraldehyde 3-phosphate + Nicotinamide adenine dinucleotide + Phosphate <-> 3-Phospho-D-glyceroyl phosphate + H+ + Nicotinamide adenine dinucleotide - reduced | cytosol | 1.2.1.12, 1.2.1.59 | k141_35_119 | -
PGK: Phosphoglycerate kinase | 3-Phospho-D-glycerate + ATP <-> 3-Phospho-D-glyceroyl phosphate + ADP | cytosol | 2.7.2.3 | k141_23_160 | -
G6PI3: Glucose 6 phosphate isomerase | Beta D glucose 6 phosphate <-> D-Fructose 6-phosphate | cytosol | 5.3.1.9 | k141_21_220 | -
PFK: Phosphofructokinase | ATP + D-Fructose 6-phosphate -> ADP + D-Fructose 1,6-bisphosphate + H+ | cytosol | 2.7.1.11 | k141_21_117 or k141_39_144 or (k141_21_117 and k141_39_144) | -
FBP: Fructose-bisphosphatase | D-Fructose 1,6-bisphosphate + H2O -> D-Fructose 6-phosphate + Phosphate | cytosol | 3.1.3.11 | k141_5_34 | -
PGI1c: Glucose-6-phosphateisomerase,glycosome | Alpha-D-glucose 6 phosphate <-> D-Fructose 6-phosphate | cytosol | - | k141_21_220 | -
PFK_ppi: Phosphofructokinase (ppi-dependent | D-Fructose 1,6-bisphosphate + H+ + Phosphate -> D-Fructose 6-phosphate + Diphosphate | cytosol | 2.7.1.90 | k141_39_144 | -
G1PPpp: Glucose-1-phosphatase | D-Glucose 1-phosphate + H2O -> D-Glucose + Phosphate | periplasm | 3.1.3.10 | k141_15_44 | -
GCCc: Glycine-cleavage complex | Dihydrolipolprotein H2S2X + Nicotinamide adenine dinucleotide -> H+ + Lipoylprotein S2X + Nicotinamide adenine dinucleotide - reduced | cytosol | 1.8.1.4 | k141_13_38 or k141_57_171 or (k141_13_38 and k141_57_171) or (k141_35_210 and k141_35_271 and k141_57_171) | -
PEPCK_re: Phosphoenolpyruvate carboxykinase (GTP) | GTP + Oxaloacetate -> CO2 + GDP + Phosphoenolpyruvate | cytosol | 4.1.1.32 | k141_35_460 | -
PGCM: Phosphoglucomutase | D-Glucose 1-phosphate <-> Alpha-D-glucose 6 phosphate | cytosol | 5.4.2.2, 5.4.2.5 | k141_57_187 | -
PGM: Phosphoglycerate mutase | D-Glycerate 2-phosphate <-> 3-Phospho-D-glycerate | cytosol | 5.4.2.1, 5.4.2.11, 5.4.2.12 | k141_39_61 or k141_57_115 | -
GLBRAN2: 1,4-alpha-glucan branching enzyme (glycogen -> bglycogen) | Glycogen C6H10O5 -> Branching glycogen | cytosol | 2.4.1.18 | k141_13_12 or k141_39_246 | -
GLDBRAN2: Glycogen debranching enzyme (bglycogen -> glycogen) | Branching glycogen -> Glycogen C6H10O5 | cytosol | 2.4.1.18 | k141_36_187 | -